Folate biosynthesis in Oligotropha carboxidovorans (strain ATCC 49405 / DSM 1227 / OM5)
Subsystem of Path2Models BMID000000142708, a genome-scale metabolic model of Oligotropha carboxidovorans (strain ATCC 49405 / DSM 1227 / OM5). It holds 28 reactions and 24 genes.
The model assigns no subsystems; reactions are grouped by the KEGG pathway of their KEGG reaction, so a group may be only a fragment of its pathway. Arrows are two-way because the pipeline did not curate directions.

1. dihydrofolate:NAD+ oxidoreductase (MNXR14999_i), EC 1.5.1.3
   H(+) + NADH(2-) + folate <-> dihydrofolate(2-) + NAD(+)  (intracellular)
   Genes: OCA5_c26950
   KEGG R02235

2. 5,6,7,8-tetrahydrofolate:NAD+ oxidoreductase (MNXR14705_i), EC 1.5.1.3
   H(+) + NADH(2-) + dihydrofolate(2-) <-> (6S)-5,6,7,8-tetrahydrofolate + NAD(+)  (intracellular)
   Genes: OCA5_c26950
   KEGG R00936

3. 5,6,7,8-tetrahydrofolate:NAD+ oxidoreductase (MNXR14706_i), EC 1.5.1.3
   2 H(+) + 2 NADH(2-) + folate <-> (6S)-5,6,7,8-tetrahydrofolate + 2 NAD(+)  (intracellular)
   Genes: OCA5_c26950
   KEGG R00937

4. 5,6,7,8-tetrahydrofolate:NADP+ oxidoreductase (MNXR1561_i), EC 1.5.1.3
   H(+) + dihydrofolate(2-) + NADPH <-> NADP(+) + (6S)-5,6,7,8-tetrahydrofolate  (intracellular)
   Genes: OCA5_c26950 or MetaCyc_GJPZ_2695_MONOMER
   KEGG R00939

5. dihydrofolate:NADP+ oxidoreductase (MNXR2269_i), EC 1.5.1.3
   H(+) + NADPH + folate <-> dihydrofolate(2-) + NADP(+)  (intracellular)
   Genes: OCA5_c26950
   KEGG R02236

6. 7,8-dihydropteroate:L-glutamate ligase (ADP-forming) (MNXR32670_i), EC 6.3.2.12, 6.3.2.17
   H(+) + dihydrofolate(2-) + ADP + phosphate <-> ATP + L-glutamate + 7,8-dihydropteroate  (intracellular)
   Genes: OCA5_c00540
   KEGG R02237

7. 2-amino-4-hydroxy-6-hydroxymethyl-7,8-dihydropteridine-diphosphate:4-aminobenzoate 2-amino-4-hydroxydihydropteridine-6-methenyltransferase (MNXR55231_i), EC 2.5.1.15
   2-Amino-4-hydroxy-6-hydroxymethyl-7,8-dihydropteridine diphosphate + 4-aminobenzoate <-> diphosphate(3-) + 7,8-dihydropteroate  (intracellular)
   Genes: OCA5_c14230 or MetaCyc_GJPZ_1423_MONOMER
   KEGG R03067

8. 2-amino-4-hydroxy-6-hydroxymethyl-7,8-dihydropteridine:4-aminobenzoate 2-amino-4-hydroxydihydropteridine-6-methenyltransferase (MNXR1587_i), EC 2.5.1.15
   H2O + 7,8-dihydropteroate <-> 4-aminobenzoate + 2-amino-6-(hydroxymethyl)-7,8-dihydropteridin-4-ol  (intracellular)
   Genes: OCA5_c14230
   KEGG R03066

9. ATP:2-amino-4-hydroxy-6-hydroxymethyl-7,8-dihydropteridine 6'-pyrophosphotransferase (MNXR55638_i), EC 2.7.6.3
   H(+) + 2-Amino-4-hydroxy-6-hydroxymethyl-7,8-dihydropteridine diphosphate + AMP <-> ATP + 2-amino-6-(hydroxymethyl)-7,8-dihydropteridin-4-ol  (intracellular)
   Genes: OCA5_c14210 or MetaCyc_GJPZ_1421_MONOMER
   KEGG R03503

10. 2-amino-4-hydroxy-6-(D-erythro-1,2,3-trihydroxypropyl)-7,8-dihydropteridine glycolaldehyde-lyase (MNXR1567_i), EC 4.1.2.25
   7,8-dihydroneopterin <-> glycolaldehyde + 2-amino-6-(hydroxymethyl)-7,8-dihydropteridin-4-ol  (intracellular)
   Genes: OCA5_c14220 or MetaCyc_GJPZ_1422_MONOMER
   KEGG R03504

11. 4-amino-4-deoxychorismate pyruvate-lyase (MNXR467_i), EC 4.1.3.38
   H(+) + pyruvate + 4-aminobenzoate <-> 4-amino-4-deoxychorismate(1-)  (intracellular)
   Genes: MetaCyc_GJPZ_1678_MONOMER
   KEGG R05553

12. chorismate:L-glutamine aminotransferase (MNXR30623_i), EC 2.6.1.85
   chorismate(2-) + L-glutamine zwitterion <-> 4-amino-4-deoxychorismate(1-) + L-glutamate  (intracellular)
   Genes: OCA5_c27510 or MetaCyc_GJPZ_1194_MONOMER or MetaCyc_GJPZ_2751_MONOMER
   KEGG R01716

13. Tetrahydrofolyl-[Glu](n):L-glutamate gamma-ligase (ADP-forming) (MNXR36005_i), EC 6.3.2.17
   Tetrahydrofolyl-[Glu](n) + ATP + L-glutamate <-> Tetrahydrofolyl-[Glu](n) + ADP + phosphate  (intracellular)
   Genes: OCA5_c00540
   KEGG R04241

14. Tetrahydrofolate:L-glutamate gamma-ligase (ADP-forming) (MNXR55940_i), EC 6.3.2.17
   ATP + (6S)-5,6,7,8-tetrahydrofolate + L-glutamate <-> a tetrahydrofolate-glutamate + ADP + phosphate  (intracellular)
   Genes: OCA5_c00540
   KEGG R00942

15. GTP 8,9-lyase (cyclic pyranopterin monophosphate-forming) (MNXR61132_i), EC 4.1.99.18
   H2O + GTP <-> diphosphate(3-) + cyclic pyranopterin monophosphate hydrate  (intracellular)
   Genes: OCA5_c15280 or OCA5_c17280
   KEGG R09394

16. R09395 (MNXR61133_i)
   cyclic pyranopterin monophosphate hydrate + 2 a sulfur acceptor <-> Molybdopterin  (intracellular)
   Genes: OCA5_c09010 or OCA5_c09020
   KEGG R09395

17. R04638 (MNXR1717_i), EC 3.6.1.-, 3.6.1.n4
   H2O + 7,8-dihydroneopterin 3'-triphosphate(4-) <-> H(+) + diphosphate(3-) + 7,8-dihydroneopterin 3'-phosphate(2-)  (intracellular)
   KEGG R04638

18. R04621 (MNXR1716_i), EC 3.6.1.-
   phosphate + 7,8-dihydroneopterin <-> 7,8-dihydroneopterin 3'-phosphate(2-) + H2O  (intracellular)
   KEGG R04621

19. 5,6,7,8-tetrahydrofolate:NADP+ oxidoreductase (MNXR14707_i), EC 1.5.1.3
   2 H(+) + 2 NADPH + folate <-> 2 NADP(+) + (6S)-5,6,7,8-tetrahydrofolate  (intracellular)
   Genes: OCA5_c26950
   KEGG R00940

20. 7-aminomethyl-7-carbaguanine:NADP+ oxidoreductase (MNXR8748_i), EC 1.7.1.13
   3 H(+) + 7-cyano-7-deazaguanine + 2 NADPH <-> 7-ammoniomethyl-7-deazaguanine + 2 NADP(+)  (intracellular)
   Genes: OCA5_c17410 or MetaCyc_GJPZ_1741_MONOMER
   KEGG R07605

21. GTP 8,9-hydrolase (MNXR59148_i), EC 3.5.4.16
   H(+) + H2O + GTP <-> Formamidopyrimidine nucleoside triphosphate  (intracellular)
   Genes: OCA5_c02630 or OCA5_c23780
   KEGG R00428

22. formamidopyrimidine nucleoside triphosphate amidohydrolase (MNXR59764_i), EC 3.5.4.16
   H2O + Formamidopyrimidine nucleoside triphosphate <-> 2 H(+) + formate + triaminopyrimidine triphosphate  (intracellular)
   Genes: OCA5_c02630 or OCA5_c23780
   KEGG R05046

23. 2,5-Diaminopyrimidine nucleoside triphosphate mutase (MNXR59765_i), EC 3.5.4.16
   H(+) + triaminopyrimidine triphosphate <-> 2,5-Diamino-6-(5'-triphosphoryl-3',4'-trihydroxy-2'-oxopentyl)- amino-4-oxopyrimidine  (intracellular)
   Genes: OCA5_c02630 or OCA5_c23780
   KEGG R05048

24. 2-Amino-4-hydroxy-6-(erythro-1,2,3-trihydroxypropyl) dihydropteridine triphosphate hydrolase (MNXR59688_i), EC 3.5.4.16
   H(+) + H2O + 7,8-dihydroneopterin 3'-triphosphate(4-) <-> 2,5-Diamino-6-(5'-triphosphoryl-3',4'-trihydroxy-2'-oxopentyl)- amino-4-oxopyrimidine  (intracellular)
   Genes: OCA5_c02630 or OCA5_c23780
   KEGG R04639

25. 7-carboxy-7-carbaguanine:ammonia ligase (ADP-forming) (MNXR19155_i), EC 6.3.4.20
   H(+) + H2O + 7-cyano-7-deazaguanine + ADP + phosphate <-> NH4(+) + ATP + 7-carboxy-7-deazaguanine  (intracellular)
   Genes: OCA5_c19250 or MetaCyc_GJPZ_1925_MONOMER
   KEGG R09978

26. 6-carboxy-5,6,7,8-tetrahydropterin ammonia-lyase (MNXR61298_i), EC 4.3.99.3
   H(+) + 6-carboxy-5,6,7,8-tetrahydropterin <-> NH4(+) + 7-carboxy-7-deazaguanine  (intracellular)
   KEGG R10002

27. 2-amino-4-hydroxy-6-(erythro-1,2,3-trihydroxypropyl) dihydropteridine triphosphate lyase (MNXR4511_i), EC 4.2.3.12
   H(+) + triphosphate(4-) + 6-pyruvoyl-5,6,7,8-tetrahydropterin <-> H(+) + 7,8-dihydroneopterin 3'-triphosphate(4-)  (intracellular)
   Genes: OCA5_c10910
   KEGG R04286

28. 7,8-dihydroneopterin 3'-triphosphate acetaldehyde-lyase (6-carboxy-5,6,7,8-tetrahydropterin and triphosphate-forming) (MNXR19140_i), EC 4.1.2.50
   H(+) + H2O + 7,8-dihydroneopterin 3'-triphosphate(4-) <-> 2 H(+) + 6-carboxy-5,6,7,8-tetrahydropterin + triphosphate(4-) + acetaldehyde  (intracellular)
   Genes: OCA5_c10910
   KEGG R09959

Genes: OCA5_c26950, MetaCyc_GJPZ_2695_MONOMER, OCA5_c27510, MetaCyc_GJPZ_1194_MONOMER, MetaCyc_GJPZ_2751_MONOMER, OCA5_c00540, OCA5_c14230, MetaCyc_GJPZ_1423_MONOMER, OCA5_c14210, MetaCyc_GJPZ_1421_MONOMER, OCA5_c14220, MetaCyc_GJPZ_1422_MONOMER, OCA5_c02630, OCA5_c23780, OCA5_c10910, OCA5_c15280, OCA5_c17280, OCA5_c09010, OCA5_c09020, OCA5_c19250, MetaCyc_GJPZ_1925_MONOMER, OCA5_c17410, MetaCyc_GJPZ_1741_MONOMER, MetaCyc_GJPZ_1678_MONOMER